One subsystem of 1946016.0 (lanl/friendlyNets), a genome-scale metabolic model of Alistipes sp. UBA936: 3 reactions.
The model file names no subsystems; reactions are grouped by the subsystem or pathway that their identifiers have in BiGG, VMH, KEGG or MetaCyc, so a group may be only a fragment of its pathway.

1. RXN-8629, EC 1.8.1.4
   DIHYDROLIPOYL-GCVH + NAD -> PROTEIN-LIPOYLLYSINE + NADH + H+  (cytosol)

2. glycine:H-protein-lipoyllysine oxidoreductase (decarboxylating, acceptor-amino-methylating), EC 1.4.4.2
   Glycine + H+ + PROTEIN-LIPOYLLYSINE -> CO2 + AMINOMETHYLDIHYDROLIPOYL-GCVH  (cytosol)

3. [protein]-8-S-aminomethyldihydrolipoyllysine:tetrahydrofolate aminomethyltransferase (ammonia-forming), EC 2.1.2.10
   AMINOMETHYLDIHYDROLIPOYL-GCVH + Tetrahydrofolate -> NH3 + 5-10-Methylenetetrahydrofolate + DIHYDROLIPOYL-GCVH  (cytosol)

Subsystem: glycine biosynthesis II